One subsystem of Dickeya_0 (cgj-tang/MAMBO_MCMC_run), a genome-scale metabolic model of Dickeya parazeae Ech586: 163 reactions and 234 genes (part 1 of 2).
The model file names no subsystems; reactions are grouped by the subsystem or pathway that their identifiers have in BiGG, VMH, KEGG or MetaCyc, so a group may be only a fragment of its pathway.

1. nitrite transport in via proton symport reversible
   H+ [extracellular_0] + Nitrite [extracellular_0] <=> H+ [cytosol_0] + Nitrite [cytosol_0]
   Genes: (fig|590409.4.peg.2724) or (fig|590409.4.peg.4062) or (fig|590409.4.peg.1830)

2. Nitrate reductase (Menaquinol-8)
   2 H+ [cytosol_0] + Nitrate [cytosol_0] + Menaquinol 8 [cytosol_0] <=> H2O [cytosol_0] + 2 H+ [extracellular_0] + Nitrite [cytosol_0] + Menaquinone 8 [cytosol_0]
   Genes: (fig|590409.4.peg.2711) or ((fig|590409.4.peg.1833) and (fig|590409.4.peg.1834) and (fig|590409.4.peg.1835) and (fig|590409.4.peg.1836))

3. Hydrogenase (menaquinone8: 2 protons), EC 1.18.99.1
   2 H+ [cytosol_0] + H2 [cytosol_0] + Menaquinone 8 [cytosol_0] => 2 H+ [extracellular_0] + Menaquinol 8 [cytosol_0]
   Genes: (fig|590409.4.peg.2743) and (fig|590409.4.peg.2740)

4. cytochrome oxidase bd (menaquinol-8: 2 protons)
   0.5 O2 [cytosol_0] + 2 H+ [cytosol_0] + Menaquinol 8 [cytosol_0] => H2O [cytosol_0] + 2 H+ [extracellular_0] + Menaquinone 8 [cytosol_0]
   Genes: (fig|590409.4.peg.1050) or ((fig|590409.4.peg.1219) or (fig|590409.4.peg.2492)) or (fig|590409.4.peg.1048) or ((fig|590409.4.peg.2491) or (fig|590409.4.peg.1220)) or (fig|590409.4.peg.1211) or (fig|590409.4.peg.1047) or (fig|590409.4.peg.1049)

5. hydrogenase (ubiquinone-8: 2 protons), EC 1.18.99.1
   2 H+ [cytosol_0] + H2 [cytosol_0] + Ubiquinone-8 [cytosol_0] => 2 H+ [extracellular_0] + Ubiquinol-8 [cytosol_0]
   Genes: ((fig|590409.4.peg.2743) and (fig|590409.4.peg.2740)) or unknown genes and ((fig|590409.4.peg.2492) or (fig|590409.4.peg.1219)) and unknown genes

6. D galactose transport via ABC system
   H2O [cytosol_0] + ATP [cytosol_0] + Galactose [extracellular_0] => ADP [cytosol_0] + Phosphate [cytosol_0] + H+ [cytosol_0] + Galactose [cytosol_0]
   Genes: (fig|590409.4.peg.1130) and (fig|590409.4.peg.1128) and (fig|590409.4.peg.1129)

7. L-methionine R-oxide transport via ABC system
   H2O [cytosol_0] + ATP [cytosol_0] + L-methionine R-oxide [extracellular_0] => ADP [cytosol_0] + Phosphate [cytosol_0] + H+ [cytosol_0] + L-methionine R-oxide [cytosol_0]
   Genes: ((fig|590409.4.peg.3319) or (fig|590409.4.peg.2557)) and unknown gene and ((fig|590409.4.peg.3320) or (fig|590409.4.peg.2559))

8. Lead (Pb+2) ABC transporter
   H2O [cytosol_0] + ATP [cytosol_0] + Pb [cytosol_0] => ADP [cytosol_0] + Phosphate [cytosol_0] + H+ [cytosol_0] + Pb [extracellular_0]
   Genes: (fig|590409.4.peg.1098) or (fig|590409.4.peg.523)

9. D xylose transport via ABC system
   H2O [cytosol_0] + ATP [cytosol_0] + Xylose [extracellular_0] => ADP [cytosol_0] + Phosphate [cytosol_0] + H+ [cytosol_0] + Xylose [cytosol_0]
   Genes: (fig|590409.4.peg.74) and (fig|590409.4.peg.76) and (fig|590409.4.peg.75)

10. glycine transport in/out via proton symport, EC 2.A.3.1.-
   Glycine [extracellular_0] + H+ [extracellular_0] <=> Glycine [cytosol_0] + H+ [cytosol_0]
   Genes: fig|590409.4.peg.1484

11. oligopeptide transporting ATPase, EC 3.6.3.23, 3.A.1.5.-
   H2O [cytosol_0] + ATP [cytosol_0] + L-alanylglycine [extracellular_0] => ADP [cytosol_0] + Phosphate [cytosol_0] + H+ [cytosol_0] + L-alanylglycine [cytosol_0]
   Genes: ((fig|590409.4.peg.460) or (fig|590409.4.peg.124) or (fig|590409.4.peg.2151) or (fig|590409.4.peg.373)) or (fig|590409.4.peg.2153) or ((fig|590409.4.peg.2922) or (fig|590409.4.peg.2152)) or ((fig|590409.4.peg.456) or (fig|590409.4.peg.2920) or (fig|590409.4.peg.2553) or (fig|590409.4.peg.4103) or (fig|590409.4.peg.1777) or (fig|590409.4.peg.120)) or (fig|590409.4.peg.2155)

12. Dipeptide transport via ABC system (ala-thr), EC 3.A.1.5.-
   H2O [cytosol_0] + ATP [cytosol_0] + ala-L-Thr-L [extracellular_0] => ADP [cytosol_0] + Phosphate [cytosol_0] + H+ [cytosol_0] + ala-L-Thr-L [cytosol_0]
   Genes: ((fig|590409.4.peg.2151) or (fig|590409.4.peg.373) or (fig|590409.4.peg.460) or (fig|590409.4.peg.124)) or (fig|590409.4.peg.2153) or ((fig|590409.4.peg.2922) or (fig|590409.4.peg.2152)) or ((fig|590409.4.peg.4103) or (fig|590409.4.peg.1777) or (fig|590409.4.peg.120) or (fig|590409.4.peg.456) or (fig|590409.4.peg.2553) or (fig|590409.4.peg.2920)) or (fig|590409.4.peg.2155)

13. phosphate ABC transporter permease protein
   PPi [cytosol_0] + H+ [cytosol_0] => PPi [extracellular_0] + H+ [extracellular_0]
   Genes: fig|590409.4.peg.4126

14. Dipeptide transport via ABC system (ala-glu), EC 3.A.1.5.-
   H2O [cytosol_0] + ATP [cytosol_0] + ala-L-glu-L [extracellular_0] => ADP [cytosol_0] + Phosphate [cytosol_0] + H+ [cytosol_0] + ala-L-glu-L [cytosol_0]
   Genes: ((fig|590409.4.peg.373) or (fig|590409.4.peg.2151) or (fig|590409.4.peg.124) or (fig|590409.4.peg.460)) or (fig|590409.4.peg.2153) or ((fig|590409.4.peg.2922) or (fig|590409.4.peg.2152)) or ((fig|590409.4.peg.120) or (fig|590409.4.peg.1777) or (fig|590409.4.peg.4103) or (fig|590409.4.peg.2920) or (fig|590409.4.peg.2553) or (fig|590409.4.peg.456)) or (fig|590409.4.peg.2155)

15. salicin transport via PEP:Pyr PTS
   Phosphoenolpyruvate [cytosol_0] + Salicin [extracellular_0] <=> Pyruvate [cytosol_0] + Salicin-6P [cytosol_0]
   Genes: ((fig|590409.4.peg.4244) or (fig|590409.4.peg.1667)) and ((fig|590409.4.peg.4244) or (fig|590409.4.peg.1667)) and (fig|590409.4.peg.839) and ((fig|590409.4.peg.4244) or (fig|590409.4.peg.1667)) and unknown gene

16. D-glucosamine transport via PEP:Pyr PTS
   Phosphoenolpyruvate [cytosol_0] + GLUM [extracellular_0] <=> Pyruvate [cytosol_0] + D-Glucosamine phosphate [cytosol_0]
   Genes: (fig|590409.4.peg.839) and unknown gene

17. D-fructose transport via PEP:Pyr PTS
   Phosphoenolpyruvate [cytosol_0] + D-Fructose [extracellular_0] <=> Pyruvate [cytosol_0] + D-fructose-1-phosphate [cytosol_0]
   Genes: (fig|590409.4.peg.2384) and (fig|590409.4.peg.839) and (fig|590409.4.peg.2384) and unknown gene and (fig|590409.4.peg.2386)

18. mannitol transport via PEP:Pyr PTS
   Phosphoenolpyruvate [cytosol_0] + D-Mannitol [extracellular_0] <=> Pyruvate [cytosol_0] + D-mannitol-1-phosphate [cytosol_0]
   Genes: (fig|590409.4.peg.63) and (fig|590409.4.peg.839) and (fig|590409.4.peg.63) and unknown gene and (fig|590409.4.peg.63)

19. maltose transport via PEP:Pyr PTS
   Phosphoenolpyruvate [cytosol_0] + Maltose [extracellular_0] <=> Pyruvate [cytosol_0] + maltose-6-phosphate [cytosol_0]
   Genes: ((fig|590409.4.peg.352) or (fig|590409.4.peg.2935)) or unknown genes and (fig|590409.4.peg.839) and unknown gene)

20. sucrose transport via PEP:Pyr PTS
   Phosphoenolpyruvate [cytosol_0] + Sucrose [extracellular_0] <=> Pyruvate [cytosol_0] + 6-Phosphosucrose [cytosol_0]
   Genes: unknown gene and (fig|590409.4.peg.351) and (fig|590409.4.peg.351) and (fig|590409.4.peg.839)

21. Galactitol transport via PEP:Pyr PTS
   Phosphoenolpyruvate [cytosol_0] + Dulcose [extracellular_0] <=> Pyruvate [cytosol_0] + Galactitol 1-phosphate [cytosol_0]
   Genes: unknown genes and (fig|590409.4.peg.839)

22. N-Acetyl-D-glucosamine transport via PEP:Pyr PTS
   Phosphoenolpyruvate [cytosol_0] + N-Acetyl-D-glucosamine [extracellular_0] <=> Pyruvate [cytosol_0] + N-Acetyl-D-glucosamine 6-phosphate [cytosol_0]
   Genes: (fig|590409.4.peg.1187) and (fig|590409.4.peg.1187) and (fig|590409.4.peg.839) and unknown gene

23. arbutin transport via PEP:Pyr PTS
   Phosphoenolpyruvate [cytosol_0] + Ursin [extracellular_0] <=> Pyruvate [cytosol_0] + Arbutin-6P [cytosol_0]
   Genes: unknown gene and (fig|590409.4.peg.839) and ((fig|590409.4.peg.1667) or (fig|590409.4.peg.4244)) and ((fig|590409.4.peg.4244) or (fig|590409.4.peg.1667)) and ((fig|590409.4.peg.4244) or (fig|590409.4.peg.1667))

24. D-sorbitol transport via PEP:Pyr PTS
   Phosphoenolpyruvate [cytosol_0] + Sorbitol [extracellular_0] <=> Pyruvate [cytosol_0] + Sorbitol 6-phosphate [cytosol_0]
   Genes: unknown genes and (fig|590409.4.peg.839) and unknown genes

25. D-mannose transport via PEP:Pyr PTS
   Phosphoenolpyruvate [cytosol_0] + D-Mannose [extracellular_0] <=> Pyruvate [cytosol_0] + D-mannose-6-phosphate [cytosol_0]
   Genes: (fig|590409.4.peg.1982) or (unknown gene and (fig|590409.4.peg.839) and (fig|590409.4.peg.1983) and (fig|590409.4.peg.1984) and (fig|590409.4.peg.1984))

26. D glucose transport via PEP Pyr PTS
   D-Glucose [extracellular_0] + Phosphoenolpyruvate [cytosol_0] <=> Pyruvate [cytosol_0] + D-glucose-6-phosphate [cytosol_0]
   Genes: ((fig|590409.4.peg.1598) and (fig|590409.4.peg.1598) and (fig|590409.4.peg.838)) or ((fig|590409.4.peg.839) and (fig|590409.4.peg.1598) and unknown gene and (fig|590409.4.peg.838) and (fig|590409.4.peg.1598))

27. trehalose transport via PEP:Pyr PTS
   Phosphoenolpyruvate [cytosol_0] + TRHL [extracellular_0] <=> Pyruvate [cytosol_0] + Trehalose 6-phosphate [cytosol_0]
   Genes: (fig|590409.4.peg.839) and unknown genes

28. cellobiose transport via PEP:Pyr PTS
   Phosphoenolpyruvate [cytosol_0] + CELB [extracellular_0] <=> Pyruvate [cytosol_0] + cellobiose 6-phoshate [cytosol_0]
   Genes: ((fig|590409.4.peg.3435) and (fig|590409.4.peg.3436)) or (fig|590409.4.peg.3433)

29. Glucose-6-phosphate transport via phosphate antiport
   2 Phosphate [cytosol_0] + D-glucose-6-phosphate [extracellular_0] <=> 2 Phosphate [extracellular_0] + D-glucose-6-phosphate [cytosol_0]
   Genes: fig|590409.4.peg.582

30. Mannose-6-phosphate transport via phosphate antiport
   2 Phosphate [cytosol_0] + D-mannose-6-phosphate [extracellular_0] <=> 2 Phosphate [extracellular_0] + D-mannose-6-phosphate [cytosol_0]
   Genes: fig|590409.4.peg.582

31. Cadmium translocating P type ATPase, EC 3.6.3.3, 3.6.3.46, 3.A.3.-.-
   H2O [cytosol_0] + ATP [cytosol_0] + Cd2+ [cytosol_0] => ADP [cytosol_0] + Phosphate [cytosol_0] + H+ [cytosol_0] + Cd2+ [extracellular_0]
   Genes: (fig|590409.4.peg.1098) or (fig|590409.4.peg.523)

32. Cob(1)alamin transport via ABC system, EC 3.6.3.33
   H2O [cytosol_0] + ATP [cytosol_0] + Cbl [extracellular_0] => ADP [cytosol_0] + Phosphate [cytosol_0] + H+ [cytosol_0] + Cbl [cytosol_0]
   Genes: (fig|590409.4.peg.3141) and (fig|590409.4.peg.1624) and (fig|590409.4.peg.1622) and (fig|590409.4.peg.3965)

33. ATP phosphohydrolase glycerol 3 phosphate importing, EC 3.6.3.20, 7.6.2.j
   H2O [cytosol_0] + ATP [cytosol_0] + Glycerol-3-phosphate [extracellular_0] => ADP [cytosol_0] + Phosphate [cytosol_0] + H+ [cytosol_0] + Glycerol-3-phosphate [cytosol_0]
   Genes: ((fig|590409.4.peg.4043) or (fig|590409.4.peg.867)) or (fig|590409.4.peg.4046) or (fig|590409.4.peg.4044) or (fig|590409.4.peg.4045)

34. glycerol-3-phosphate transport in via proton symport
   H+ [extracellular_0] + Glycerol-3-phosphate [extracellular_0] <=> H+ [cytosol_0] + Glycerol-3-phosphate [cytosol_0]
   Genes: fig|590409.4.peg.3895

35. H2Ot5
   H2O [cytosol_0] => H2O [extracellular_0]
   Genes: unknown gene

36. Naglutamate symport
   L-Glutamate [extracellular_0] + Na+ [extracellular_0] <=> L-Glutamate [cytosol_0] + Na+ [cytosol_0]
   Genes: fig|590409.4.peg.2648

37. GLUt2
   L-Glutamate [extracellular_0] + H+ [extracellular_0] <=> L-Glutamate [cytosol_0] + H+ [cytosol_0]
   Genes: (fig|590409.4.peg.2648) or (fig|590409.4.peg.2628)

38. Succintate transport via proton symport (3 H)
   Succinate [extracellular_0] + 3 H+ [extracellular_0] <=> Succinate [cytosol_0] + 3 H+ [cytosol_0]
   Genes: (fig|590409.4.peg.2626) and (fig|590409.4.peg.546)

39. succinate transport via proton symport (2 H)
   Succinate [extracellular_0] + 2 H+ [extracellular_0] <=> Succinate [cytosol_0] + 2 H+ [cytosol_0]
   Genes: fig|590409.4.peg.4089

40. Glucose dehydrogenase (ubiquinone-8 as acceptor)
   H2O [cytosol_0] + D-Glucose [cytosol_0] + Ubiquinone-8 [extracellular_0] => H+ [cytosol_0] + GLCN [cytosol_0] + Ubiquinol-8 [extracellular_0]
   Genes: fig|590409.4.peg.2356

41. D gluconate transport via proton symport reversible
   H+ [extracellular_0] + GLCN [extracellular_0] <=> H+ [cytosol_0] + GLCN [cytosol_0]
   Genes: fig|590409.4.peg.3887

42. calcium transport in/out via proton antiporter, EC 2.A.19.-.-
   Ca2+ [cytosol_0] + H+ [extracellular_0] <=> Ca2+ [extracellular_0] + H+ [cytosol_0]
   Genes: fig|590409.4.peg.1769

43. NAD(P) transhydrogenase, EC 1.6.1.1
   NADH [cytosol_0] + NADP [cytosol_0] + 2 H+ [extracellular_0] <=> NAD [cytosol_0] + NADPH [cytosol_0] + 2 H+ [cytosol_0]
   Genes: ((fig|590409.4.peg.2037) and (fig|590409.4.peg.2038)) or (fig|590409.4.peg.3969)

44. nonpolar amino acid transporting ATPase, EC 3.6.3.22
   H2O [cytosol_0] + ATP [cytosol_0] + L-Leucine [extracellular_0] => ADP [cytosol_0] + Phosphate [cytosol_0] + H+ [cytosol_0] + L-Leucine [cytosol_0]
   Genes: ((fig|590409.4.peg.2912) or (fig|590409.4.peg.4067)) or ((fig|590409.4.peg.2914) or (fig|590409.4.peg.4069)) or ((fig|590409.4.peg.4068) or (fig|590409.4.peg.2913)) or ((fig|590409.4.peg.4070) or (fig|590409.4.peg.2915) or (fig|590409.4.peg.2914)) or (fig|590409.4.peg.4071)

45. Branched chain amino acid:H+ symporter (Leucine)
   H+ [extracellular_0] + L-Leucine [extracellular_0] <=> H+ [cytosol_0] + L-Leucine [cytosol_0]
   Genes: fig|590409.4.peg.1016

46. oligopeptide transporting ATPase, EC 3.6.3.23, 3.A.1.5.-
   H2O [cytosol_0] + ATP [cytosol_0] + Cys-Gly [extracellular_0] => ADP [cytosol_0] + Phosphate [cytosol_0] + H+ [cytosol_0] + Cys-Gly [cytosol_0]
   Genes: ((fig|590409.4.peg.373) or (fig|590409.4.peg.2151) or (fig|590409.4.peg.124) or (fig|590409.4.peg.460)) or (fig|590409.4.peg.2153) or ((fig|590409.4.peg.2152) or (fig|590409.4.peg.2922)) or ((fig|590409.4.peg.1777) or (fig|590409.4.peg.4103) or (fig|590409.4.peg.120) or (fig|590409.4.peg.2920) or (fig|590409.4.peg.2553) or (fig|590409.4.peg.456)) or (fig|590409.4.peg.2155)

47. Ammonia transport via diffusion
   NH3 [extracellular_0] <=> NH3 [cytosol_0]
   Genes: fig|590409.4.peg.1068

48. arginine/ornithine antiporter
   L-Arginine [extracellular_0] + Ornithine [cytosol_0] <=> L-Arginine [cytosol_0] + Ornithine [extracellular_0]
   Genes: fig|590409.4.peg.394

49. nickel transport via ABC system, EC 3.6.3.24, 7.2.2.i
   H2O [cytosol_0] + ATP [cytosol_0] + Ni2+ [extracellular_0] => ADP [cytosol_0] + Phosphate [cytosol_0] + H+ [cytosol_0] + Ni2+ [cytosol_0]
   Genes: fig|590409.4.peg.1838

50. iron (II) transport via ABC system
   H2O [cytosol_0] + ATP [cytosol_0] + Fe2+ [extracellular_0] => ADP [cytosol_0] + Phosphate [cytosol_0] + H+ [cytosol_0] + Fe2+ [cytosol_0]
   Genes: fig|590409.4.peg.1928

51. NMN permease
   Nicotinamide ribonucleotide [extracellular_0] <=> Nicotinamide ribonucleotide [cytosol_0]
   Genes: fig|590409.4.peg.1232

52. oligopeptide transporting ATPase, EC 3.6.3.23, 3.A.1.5.-
   H2O [cytosol_0] + ATP [cytosol_0] + Gly-Met [extracellular_0] => ADP [cytosol_0] + Phosphate [cytosol_0] + H+ [cytosol_0] + Gly-Met [cytosol_0]
   Genes: ((fig|590409.4.peg.124) or (fig|590409.4.peg.460) or (fig|590409.4.peg.373) or (fig|590409.4.peg.2151)) or (fig|590409.4.peg.2153) or ((fig|590409.4.peg.2152) or (fig|590409.4.peg.2922)) or ((fig|590409.4.peg.456) or (fig|590409.4.peg.2920) or (fig|590409.4.peg.2553) or (fig|590409.4.peg.120) or (fig|590409.4.peg.4103) or (fig|590409.4.peg.1777)) or (fig|590409.4.peg.2155)

53. phosphate transporting ATPase, EC 3.6.3.27, 3.A.1.7.-, 7.3.2.1
   H2O [cytosol_0] + ATP [cytosol_0] + Phosphate [extracellular_0] <=> ADP [cytosol_0] + 2 Phosphate [cytosol_0] + H+ [cytosol_0]
   Genes: ((fig|590409.4.peg.4219) or (fig|590409.4.peg.2985)) and ((fig|590409.4.peg.4217) or (fig|590409.4.peg.1014)) and ((fig|590409.4.peg.2984) or (fig|590409.4.peg.4220)) and ((fig|590409.4.peg.4218) or (fig|590409.4.peg.2986))

54. nonpolar amino acid transporting ATPase, EC 3.6.3.22
   H2O [cytosol_0] + ATP [cytosol_0] + L-Methionine [extracellular_0] => ADP [cytosol_0] + Phosphate [cytosol_0] + L-Methionine [cytosol_0] + H+ [cytosol_0]
   Genes: ((fig|590409.4.peg.3319) or (fig|590409.4.peg.2557)) and unknown gene and ((fig|590409.4.peg.3320) or (fig|590409.4.peg.2559))

55. cytochrome oxidase bo3 (ubiquinol-8: 2.5 protons)
   0.5 O2 [cytosol_0] + 2.5 H+ [cytosol_0] + Ubiquinol-8 [cytosol_0] => H2O [cytosol_0] + 2.5 H+ [extracellular_0] + Ubiquinone-8 [cytosol_0]
   Genes: (fig|590409.4.peg.1050) or (fig|590409.4.peg.1048) or (fig|590409.4.peg.1047) or (fig|590409.4.peg.1049) or (((fig|590409.4.peg.2492) or (fig|590409.4.peg.1219)) and ((fig|590409.4.peg.1220) or (fig|590409.4.peg.2491))) or ((fig|590409.4.peg.1211) and unknown genes and (fig|590409.4.peg.2320) and (fig|590409.4.peg.2321))

56. zinc transport via ABC system, EC 3.A.1.15.-, 7.2.2.s
   H2O [cytosol_0] + ATP [cytosol_0] + Zn2+ [extracellular_0] => ADP [cytosol_0] + Phosphate [cytosol_0] + Zn2+ [cytosol_0] + H+ [cytosol_0]
   Genes: unknown gene and ((fig|590409.4.peg.2209) or (fig|590409.4.peg.3518)) and unknown gene

57. FE3t4
   fe3 [extracellular_0] => fe3 [cytosol_0]
   Genes: (fig|590409.4.peg.1332) and (fig|590409.4.peg.1333)

58. Hexadecanoate transport via proton symport
   H+ [extracellular_0] + Palmitate [extracellular_0] <=> H+ [cytosol_0] + Palmitate [cytosol_0]
   Genes: fig|590409.4.peg.2817

59. ATP phosphohydrolase polar amino acid importing, EC 3.6.3.21
   H2O [cytosol_0] + ATP [cytosol_0] + L-Histidine [extracellular_0] => ADP [cytosol_0] + Phosphate [cytosol_0] + H+ [cytosol_0] + L-Histidine [cytosol_0]
   Genes: (fig|590409.4.peg.2778) or ((fig|590409.4.peg.2777) or (fig|590409.4.peg.2965)) or ((fig|590409.4.peg.2775) or (fig|590409.4.peg.2963) or (fig|590409.4.peg.2953)) or (fig|590409.4.peg.2776)

60. oligopeptide transporting ATPase, EC 3.6.3.23, 3.A.1.5.-
   H2O [cytosol_0] + ATP [cytosol_0] + ala-L-asp-L [extracellular_0] => ADP [cytosol_0] + Phosphate [cytosol_0] + H+ [cytosol_0] + ala-L-asp-L [cytosol_0]
   Genes: ((fig|590409.4.peg.460) or (fig|590409.4.peg.124) or (fig|590409.4.peg.2151) or (fig|590409.4.peg.373)) or (fig|590409.4.peg.2153) or ((fig|590409.4.peg.2152) or (fig|590409.4.peg.2922)) or ((fig|590409.4.peg.456) or (fig|590409.4.peg.2920) or (fig|590409.4.peg.2553) or (fig|590409.4.peg.4103) or (fig|590409.4.peg.1777) or (fig|590409.4.peg.120)) or (fig|590409.4.peg.2155)

61. Branched chain amino acid:H+ symporter (Isoleucine)
   H+ [extracellular_0] + L-Isoleucine [extracellular_0] <=> H+ [cytosol_0] + L-Isoleucine [cytosol_0]
   Genes: fig|590409.4.peg.1016

62. 2-dehydro-3-deoxy-D-gluconate transport via proton symport, reversible
   H+ [extracellular_0] + 2-keto-3-deoxygluconate [extracellular_0] <=> H+ [cytosol_0] + 2-keto-3-deoxygluconate [cytosol_0]
   Genes: fig|590409.4.peg.1702

63. Gly-Phe ABC transporters, EC 3.A.1.5.-
   H2O [cytosol_0] + ATP [cytosol_0] + Gly-Phe [extracellular_0] => ADP [cytosol_0] + Phosphate [cytosol_0] + H+ [cytosol_0] + Gly-Phe [cytosol_0]
   Genes: ((fig|590409.4.peg.2151) or (fig|590409.4.peg.373) or (fig|590409.4.peg.460) or (fig|590409.4.peg.124)) or (fig|590409.4.peg.2153) or ((fig|590409.4.peg.2152) or (fig|590409.4.peg.2922)) or ((fig|590409.4.peg.120) or (fig|590409.4.peg.4103) or (fig|590409.4.peg.1777) or (fig|590409.4.peg.456) or (fig|590409.4.peg.2920) or (fig|590409.4.peg.2553)) or (fig|590409.4.peg.2155)

64. D serine transport via proton symport, EC 2.A.3.1.-
   H+ [extracellular_0] + D-Serine [extracellular_0] <=> H+ [cytosol_0] + D-Serine [cytosol_0]
   Genes: fig|590409.4.peg.1484

65. spermidine transport via ABC system, EC 3.6.3.31
   H2O [cytosol_0] + ATP [cytosol_0] + Spermidine [extracellular_0] => ADP [cytosol_0] + Phosphate [cytosol_0] + H+ [cytosol_0] + Spermidine [cytosol_0]
   Genes: unknown gene and (fig|590409.4.peg.2341) and unknown gene and (fig|590409.4.peg.2342) and unknown gene and (fig|590409.4.peg.2343) and unknown gene

66. SERt2, EC 2.A.42.-.-
   L-Serine [extracellular_0] + H+ [extracellular_0] <=> L-Serine [cytosol_0] + H+ [cytosol_0]
   Genes: (fig|590409.4.peg.1484) or (fig|590409.4.peg.2981)

67. Pantothenate sodium symporter
   PAN [extracellular_0] + Na+ [extracellular_0] <=> PAN [cytosol_0] + Na+ [cytosol_0]
   Genes: fig|590409.4.peg.261

68. D methionine transport via ABC system, EC 7.4.2.j
   H2O [cytosol_0] + ATP [cytosol_0] + D-Methionine [extracellular_0] => ADP [cytosol_0] + Phosphate [cytosol_0] + H+ [cytosol_0] + D-Methionine [cytosol_0]
   Genes: ((fig|590409.4.peg.3320) or (fig|590409.4.peg.2559)) and unknown gene and ((fig|590409.4.peg.3319) or (fig|590409.4.peg.2557))

69. Aspartate-H+ symport
   L-Aspartate [extracellular_0] + H+ [extracellular_0] <=> L-Aspartate [cytosol_0] + H+ [cytosol_0]
   Genes: (fig|590409.4.peg.2628) and unknown gene

70. L-asparate transport via proton symport (3 H)
   L-Aspartate [extracellular_0] + 3 H+ [extracellular_0] <=> L-Aspartate [cytosol_0] + 3 H+ [cytosol_0]
   Genes: (fig|590409.4.peg.2626) and (fig|590409.4.peg.546)

71. Aspartate transport via proton symport (2 H)
   L-Aspartate [extracellular_0] + 2 H+ [extracellular_0] <=> L-Aspartate [cytosol_0] + 2 H+ [cytosol_0]
   Genes: fig|590409.4.peg.4089

72. Gly-Cys ABC transporters, EC 3.A.1.5.-
   H2O [cytosol_0] + ATP [cytosol_0] + Gly-Cys [extracellular_0] => ADP [cytosol_0] + Phosphate [cytosol_0] + H+ [cytosol_0] + Gly-Cys [cytosol_0]
   Genes: ((fig|590409.4.peg.2151) or (fig|590409.4.peg.373) or (fig|590409.4.peg.460) or (fig|590409.4.peg.124)) or (fig|590409.4.peg.2153) or ((fig|590409.4.peg.2922) or (fig|590409.4.peg.2152)) or ((fig|590409.4.peg.456) or (fig|590409.4.peg.2553) or (fig|590409.4.peg.2920) or (fig|590409.4.peg.120) or (fig|590409.4.peg.4103) or (fig|590409.4.peg.1777)) or (fig|590409.4.peg.2155)

73. putrescine transport via ABC system, EC 3.6.3.31
   H2O [cytosol_0] + ATP [cytosol_0] + Putrescine [extracellular_0] => ADP [cytosol_0] + Phosphate [cytosol_0] + H+ [cytosol_0] + Putrescine [cytosol_0]
   Genes: unknown gene and (fig|590409.4.peg.2342) and unknown gene and (fig|590409.4.peg.2341) and (fig|590409.4.peg.2343) and unknown genes

74. D glucuronate transport via proton symport reversible, EC 2.A.1.14.-
   H+ [extracellular_0] + Glucuronate [extracellular_0] <=> H+ [cytosol_0] + Glucuronate [cytosol_0]
   Genes: (fig|590409.4.peg.1610) or (fig|590409.4.peg.1845) or (fig|590409.4.peg.569)

75. Xanthine ion-coupled transport, EC 2.A.40.-.-
   H+ [extracellular_0] + XAN [extracellular_0] <=> H+ [cytosol_0] + XAN [cytosol_0]
   Genes: fig|590409.4.peg.4153

76. NADH dehydrogenase (ubiquinone-8 & 3.5 protons), EC 1.6.5.3
   NADH [cytosol_0] + 4.5 H+ [cytosol_0] + Ubiquinone-8 [cytosol_0] <=> NAD [cytosol_0] + 3.5 H+ [extracellular_0] + Ubiquinol-8 [cytosol_0]
   Genes: (fig|590409.4.peg.2752) and (fig|590409.4.peg.2755) and (fig|590409.4.peg.2749) and (fig|590409.4.peg.2757) and (fig|590409.4.peg.2751) and (fig|590409.4.peg.2747) and (fig|590409.4.peg.2753) and (fig|590409.4.peg.2758) and (fig|590409.4.peg.2759) and (fig|590409.4.peg.2750) and (fig|590409.4.peg.2756) and (fig|590409.4.peg.2757) and (fig|590409.4.peg.2748) and (fig|590409.4.peg.2754)

77. oligopeptide transporting ATPase, EC 3.6.3.23, 3.A.1.5.-
   H2O [cytosol_0] + ATP [cytosol_0] + Gly-Gln [extracellular_0] => ADP [cytosol_0] + Phosphate [cytosol_0] + H+ [cytosol_0] + Gly-Gln [cytosol_0]
   Genes: ((fig|590409.4.peg.373) or (fig|590409.4.peg.2151) or (fig|590409.4.peg.124) or (fig|590409.4.peg.460)) or (fig|590409.4.peg.2153) or ((fig|590409.4.peg.2152) or (fig|590409.4.peg.2922)) or ((fig|590409.4.peg.456) or (fig|590409.4.peg.2920) or (fig|590409.4.peg.2553) or (fig|590409.4.peg.4103) or (fig|590409.4.peg.1777) or (fig|590409.4.peg.120)) or (fig|590409.4.peg.2155)

78. allantoin transport in via proton symport
   H+ [extracellular_0] + Allantoin [extracellular_0] <=> H+ [cytosol_0] + Allantoin [cytosol_0]
   Genes: fig|590409.4.peg.3298

79. 3-phenylpropionate transport via proton symport, reversible
   H+ [extracellular_0] + Phenylpropanoate [extracellular_0] <=> H+ [cytosol_0] + Phenylpropanoate [cytosol_0]
   Genes: fig|590409.4.peg.3089

80. L arabinose transport via ABC system
   H2O [cytosol_0] + ATP [cytosol_0] + L-Arabinose [extracellular_0] => ADP [cytosol_0] + Phosphate [cytosol_0] + H+ [cytosol_0] + L-Arabinose [cytosol_0]
   Genes: (fig|590409.4.peg.2106) or (fig|590409.4.peg.2105) or (fig|590409.4.peg.2104)

Subsystem: Transport